Nucleotide interconversion in Escherichia coli KTE216
Subsystem of AGORA2 Escherichia coli KTE216, a genome-scale metabolic model of Escherichia coli KTE216, version 2.01. It holds 86 reactions and 75 genes.

- 2,3-cyclic UMP(1-) + H2O → 3-UMP(2-) + H+ in the cytosol. 2,3-Cyclic UMP 3-nucleotidohydrolase (EC 3.1.4.16), encoded by A177_RS18470.
- 2,3-Cyclic CMP + H2O → 3-cmp + H+ in the cytosol. 2,3-Cyclic CMP 3-nucleotidohydrolase (EC 3.1.4.16), encoded by A177_RS18470.
- 2,3-Cyclic AMP + H2O → 3-AMP(2-) + H+ in the cytosol. 2,3-Cyclic AMP 3-nucleotidohydrolase (EC 3.1.4.16), encoded by A177_RS18470.
- 2,3-Cyclic GMP + H2O → 3-GMP + H+ in the cytosol. 2,3-Cyclic GMP 3-nucleotidohydrolase (EC 3.1.4.16), encoded by A177_RS18470.
- AMP + ATP ⇌ 2 ADP in the cytosol. Adenylate Kinase (EC 2.7.4.3), encoded by 1181762.3.866_17.peg.
- AMP + GTP ⇌ ADP + GDP in the cytosol. Adentylate Kinase (GTP) (EC 2.7.4.10, 2.7.4.4), encoded by 1181762.3.866_17.peg.
- ATP → 3,5-cyclic AMP(1-) + Diphosphate in the cytosol. Adenylate Cyclase (EC 4.6.1.1), encoded by (A177_RS21730 or WP_000281682.1 or A177_RS01030) or (WP_000281682.1 or A177_RS21730 or A177_RS01030).
- 3,5-cyclic AMP(1-) + H2O → AMP + H+ in the cytosol. 3, 5-Cyclic-Nucleotide Phosphodiesterase (EC 3.1.4.17, 3.1.4.53), encoded by A177_RS01145 or A177_RS18815.
- ADPribose + H2O → AMP + 2 H+ + alpha-D-Ribose 5-phosphate in the cytosol. ADPribose Diphosphatase (EC 3.6.1.13), encoded by WP_000917117.1 or A177_RS01135.
- AMP + H2O → Adenine + alpha-D-Ribose 5-phosphate in the cytosol. AMP nucleosidase (EC 3.2.2.4), encoded by WP_001060231.1 or A177_RS06875.
- Adenine + H2O + H+ → Hypoxanthine + Ammonium in the cytosol. adenine deaminase (EC 3.5.4.2), encoded by WP_001065681.1 or A177_RS22400.
- H2O + Hypoxanthine + NAD+ → H+ + NADH + Xanthine in the cytosol. hypoxanthine dehydrogenase (EC 1.17.1.4), encoded by A177_RS02535 or A177_RS02530 or A177_RS02525.
- phosphate + xanthosine ⇌ alpha-D-Ribose 1-phosphate + Xanthine in the cytosol. Purine-Nucleoside Phosphorylase (Xanthosine) (EC 2.4.2.-, 2.4.2.1), encoded by A177_RS17470 or A177_RS04540 or (WP_000283881.1 or WP_000224877.1).
- Adenosine + phosphate ⇌ Adenine + alpha-D-Ribose 1-phosphate in the cytosol. Purine-Nucleoside Phosphorylase (Adenosine) (EC 2.4.2.1), encoded by A177_RS17470 or A177_RS04540 or (WP_000283881.1 or WP_000224877.1).
- P(1),P(4)-bis(5-adenosyl) tetraphosphate(4-) + H2O → 2 ADP + 2 H+ in the cytosol. Ap4A hydrolase (EC 3.6.1.41), encoded by A177_RS17120.
- H2O + adenosine 3,5-bismonophosphate(4-) → AMP + phosphate in the cytosol. 3, 5-Bisphosphate Nucleotidase (EC 3.1.3.7, 3.1.3.97), encoded by A177_RS18465.
- 3,5-Cyclic nucleotide + H2O ⇌ Nucleoside 5-phosphate in the cytosol. 3,5-Cyclic-nucleotide 5-nucleotidohydrolase, encoded by A177_RS01145 or A177_RS18815.
- ATP + Cytidine → ADP + CMP + H+ in the cytosol. ATPcytidine 5-Phosphotransferase (EC 2.7.1.213, 2.7.1.48), encoded by A177_RS06310 or WP_001295424.1 or (WP_000808363.1 or A177_RS02885).
- Cytidine + GTP → CMP + GDP + H+ in the cytosol. cytidine kinase (GTP) (EC 2.7.1.213, 2.7.1.48), encoded by A177_RS06310 or WP_001295424.1 or (WP_000808363.1 or A177_RS02885).
- ATP + CMP ⇌ ADP + CDP in the cytosol. Cytidylate Kinase (CMP) (EC 2.7.4.14, 2.7.4.25), encoded by WP_000125016.1 or A177_RS13000.
- AMP + CTP ⇌ ADP + CDP in the cytosol. adenylate kinase (CTP), encoded by 1181762.3.866_17.peg.
- ATP + CDP ⇌ ADP + CTP in the cytosol. Nucleoside-Diphosphate Kinase (ATP:CDP) (EC 2.7.4.6), encoded by A177_RS04070 or WP_000963841.1.
- CTP + H2O + H+ → Ammonium + UTP in the cytosol. dCTP deaminase (EC 3.5.4.13), encoded by A177_RS06315 or WP_001234767.1.
- ATP + Ammonium + UTP → ADP + CTP + 2 H+ + phosphate in the cytosol. CTP Synthase (NH3) (EC 6.3.4.2), encoded by A177_RS02990 or (WP_000207680.1 or A177_RS00490).
- CTP + Reduced thioredoxin → dCTP + H2O + Oxidized thioredoxin in the cytosol. ribonucleoside-triphosphate reductase (CTP) (EC 1.17.4.2), encoded by A177_RS18370.
- AMP + dCTP ⇌ ADP + dCDP in the cytosol. adenylate kinase (dCTP), encoded by 1181762.3.866_17.peg.
- ATP + dCMP ⇌ ADP + dCDP in the cytosol. Cytidylate Kinase (dCMP) (EC 2.7.4.13, 2.7.4.14, 2.7.4.25), encoded by A177_RS13000 or WP_000125016.1.
- ATP + dCDP ⇌ ADP + dCTP in the cytosol. Nucleoside-Diphosphate Kinase (ATP:dCDP) (EC 2.7.4.6), encoded by A177_RS04070 or WP_000963841.1.
- dCTP + H2O + H+ → dUTP + Ammonium in the cytosol. dCTP deaminase (EC 3.5.4.13), encoded by WP_001234767.1 or A177_RS06315.
- AMP + dUTP ⇌ ADP + dUDP in the cytosol. adenylate kinase (dUTP), encoded by 1181762.3.866_17.peg.
- ATP + dUDP ⇌ ADP + dUTP in the cytosol. Nucleoside-Diphosphate Kinase (ATP:dUDP) (EC 2.7.4.6), encoded by A177_RS04070 or WP_000963841.1.
- ATP + dUMP ⇌ ADP + dUDP in the cytosol. ATP:dUMP Phosphotransferase (EC 3.2.1.18), encoded by A177_RS22545 or WP_001295237.1 or A177_RS20030.
- Cytidine + UTP → CMP + H+ + UDP in the cytosol. UTPcytidine 5-phosphotransferase (EC 2.7.1.48), encoded by A177_RS06310 or WP_001295424.1 or (A177_RS02885 or WP_000808363.1).
- ATP + UDP ⇌ ADP + UTP in the cytosol. Nucleoside-Diphosphate Kinase (ATP:UDP) (EC 2.7.4.6), encoded by 1181762.3.3247_16.peg.
- Reduced thioredoxin + UTP → dUTP + H2O + Oxidized thioredoxin in the cytosol. ribonucleoside-triphosphate reductase (UTP) (EC 1.17.4.2), encoded by A177_RS18370.
- AMP + UTP ⇌ ADP + UDP in the cytosol. Uridine triphosphate:AMP phosphotransferase (EC 2.7.4.10), encoded by 1181762.3.866_17.peg.
- CDP + Reduced thioredoxin → dCDP + H2O + Oxidized thioredoxin in the cytosol. Ribonucleoside-Diphosphate Reductase (CDP) (EC 1.17.4.1), encoded by A177_RS05510 or (A177_RS03525 and A177_RS03515 and A177_RS03520) or A177_RS05515.
- ATP + dGMP ⇌ ADP + dGDP in the cytosol. Deoxyguanylate Kinase (dGMP:ATP) (EC 2.7.4.12, 2.7.4.13, 2.7.4.8), encoded by (WP_001295237.1 or A177_RS20030 or A177_RS22545) or (A177_RS22545 or WP_001295237.1 or A177_RS20030).
- AMP + dGTP ⇌ ADP + dGDP in the cytosol. adenylate kinase (dGTP), encoded by 1181762.3.866_17.peg.
- ATP + dGDP ⇌ ADP + dGTP in the cytosol. Nucleoside-Diphosphate Kinase (ATP:dGDP) (EC 2.7.4.6), encoded by A177_RS04070 or WP_000963841.1.
- dGTP + H2O → Deoxyguanosine + triphosphate(5-) in the cytosol. Nucleoside triphosphate tripolyhydrolase (EC 3.1.5.1), encoded by WP_000057107.1.
- AMP + triphosphate(5-) ⇌ ADP + Diphosphate in the cytosol. adenylate kinase (Inorganic triphosphate) (EC 2.7.4.3), encoded by WP_001220233.1 or A177_RS15250.
- ATP + Deoxyuridine → ADP + dUMP + H+ in the cytosol. Deoxyuridine Kinase (ATP:Deoxyuridine) (EC 2.7.1.145, 2.7.1.21), encoded by (A177_RS10425 or WP_000068076.1) or WP_001173651.1.
- dUMP + 5,10-Methylenetetrahydrofolate → 7,8-Dihydrofolate + dTMP in the cytosol. Thymidylate Synthase (EC 2.1.1.45), encoded by 1181762.3.3544_20.peg.
- ATP + dTMP → ADP + dTDP in the cytosol. DTMP Kinase (EC 2.7.4.12, 2.7.4.13, 2.7.4.9), encoded by A177_RS12180 or WP_001257002.1.
- AMP + dTTP ⇌ ADP + dTDP in the cytosol. adenylate kinase (dTTP), encoded by 1181762.3.866_17.peg.
- ATP + dTDP ⇌ ADP + dTTP in the cytosol. Nucleoside-Diphosphate Kinase (ATP:dTDP) (EC 2.7.4.6), encoded by A177_RS04070 or WP_000963841.1.
- Deoxyuridine + phosphate ⇌ 2-Deoxy-D-ribose 1-phosphate + uracil in the cytosol. Deoxyuridine Phosphorylase (EC 2.4.2.1, 2.4.2.2, 2.4.2.3, 2.4.2.4), encoded by A177_RS17470 or (WP_000283881.1 or WP_000224877.1).
- Guanosine 3-diphosphate 5-triphosphate + H2O → H+ + phosphate + Guanosine 3,5-bis(diphosphate) in the cytosol. guanosine-5-triphosphate,3-diphosphate diphosphatase (EC 3.6.1.40), encoded by WP_001545697.1 or A177_RS21875.
- H2O + Guanosine 3,5-bis(diphosphate) → GDP + Diphosphate in the cytosol. guanosine-3,5-bis(diphosphate) 3-diphosphatase (EC 3.1.7.2), encoded by A177_RS02980 or A177_RS22535.
- H2O + Inosine → Hypoxanthine + D-ribose in the cytosol. Inosine hydrolase (EC 3.2.2.8), encoded by A177_RS05875 or A177_RS17235.
- ATP + GDP ⇌ ADP + GTP in the cytosol. Nucleoside-Diphosphate Kinase (ATP:GDP) (EC 2.7.4.6), encoded by A177_RS04070 or WP_000963841.1.
- ATP + dIDP ⇌ ADP + dITP(4-) in the cytosol. Nucleoside-Diphosphate Kinase (ATP:DIDP) (EC 2.7.4.6), encoded by WP_000963841.1.
- ATP + Nucleoside phosphate ⇌ ADP + Nucleoside diphosphate in the cytosol. ATP:nucleoside-phosphate phosphotransferase, encoded by A177_RS22545 or WP_001295237.1 or A177_RS20030.
- dAMP(2-) + H2O → 2-deoxyadenosine + phosphate in the cytosol. 5-Nucleotidase (dAMP) (EC 3.1.3.5, 3.1.3.89), encoded by A177_RS20950 or A177_RS15220.
- 2-deoxyadenosine + H2O + H+ → Deoxyinosine + Ammonium in the cytosol. Deoxyadenosine Deaminase (EC 3.5.4.4), encoded by A177_RS09160 or WP_000567530.1.
- AMP + H2O → Adenosine + phosphate in the cytosol. 5-Nucleotidase (AMP) (EC 3.1.3.5), encoded by A177_RS20950 or A177_RS15220.
- Adenosine + ATP → ADP + AMP + H+ in the cytosol. Adenosine Kinase (EC 2.7.1.20, 2.7.1.74), encoded by WP_001269520.1 or A177_RS16850.
- dGMP + H2O → Deoxyguanosine + phosphate in the cytosol. 5-Nucleotidase (dGMP) (EC 3.1.3.5, 3.1.3.89), encoded by A177_RS15220 or A177_RS20950.
- 3,5-cyclic GMP(1-) + H2O → GMP + H+ in the cytosol. 3, 5-Cyclic-Nucleotide Phosphodiesterase (EC 3.1.4.17, 3.1.4.35), encoded by A177_RS18815 or A177_RS01145.
- ATP + GMP ⇌ ADP + GDP in the cytosol. Guanylate Kinase (GMP:ATP) (EC 2.7.4.8), encoded by (A177_RS22545 or A177_RS20030 or WP_001295237.1) or (A177_RS22545 or A177_RS20030 or WP_001295237.1).
- dATP + GMP ⇌ dADP + GDP in the cytosol. guanylate kinase (GMPdATP) (EC 2.7.4.8), encoded by A177_RS22545 or A177_RS20030 or WP_001295237.1.
- AMP + dATP ⇌ ADP + dADP in the cytosol. adenylate kinase (dATP), encoded by 1181762.3.866_17.peg.
- ATP + dADP ⇌ ADP + dATP in the cytosol. Nucleoside-Diphosphate Kinase (ATP:dADP) (EC 2.7.4.6), encoded by A177_RS04070 or WP_000963841.1.
- ATP + dAMP(2-) ⇌ ADP + dADP in the cytosol. ATP:AMP Phosphotransferase Ec:2.7.4.11, encoded by WP_001220233.1 or A177_RS15250.
- GMP + 2 H+ + NADPH → IMP + NADP+ + Ammonium in the cytosol. GMP Reductase (EC 1.7.1.7), encoded by 1181762.3.533.peg.
- L-aspartate + GTP + IMP → N6-(1,2-Dicarboxyethyl)-AMP + GDP + 2 H+ + phosphate in the cytosol. Adenylosuccinate Synthase (EC 6.3.4.4), encoded by 1181762.3.5142.peg.
- H2O + IMP + NAD+ → H+ + NADH + Xanthosine 5-phosphate in the cytosol. IMP Dehydrogenase (EC 1.1.1.205), encoded by 1181762.3.3233_19.peg.
- ATP + L-glutamine + H2O + Xanthosine 5-phosphate → AMP + L-glutamate + GMP + 2 H+ + Diphosphate in the cytosol. GMP Synthase (EC 6.3.5.2), encoded by 1181762.3.3234_17.peg.
- GMP + H2O → Guanosine + phosphate in the cytosol. 5-Nucleotidase (GMP) (EC 3.1.3.5), encoded by A177_RS20950 or A177_RS15220.
- Guanosine + H2O → Guanine + D-ribose in the cytosol. Guanosine ribohydrolase (EC 3.2.2.1), encoded by A177_RS05875 or A177_RS17235.
- ATP + Guanosine → ADP + GMP + H+ in the cytosol. guanosine kinase (EC 2.7.1.73), encoded by A177_RS15235.
- Guanosine + H2O + H+ ⇌ Ammonium + xanthosine in the cytosol. Guanosine Aminohydrolase (EC 3.5.4.15), encoded by A177_RS06505.
- H2O + xanthosine → D-ribose + Xanthine in the cytosol. Xanthosine hydrolase (EC 3.2.2.8), encoded by A177_RS05875 or A177_RS17235.
- H2O + Xanthosine 5-phosphate → phosphate + xanthosine in the cytosol. 5-Nucleotidase (XMP) (EC 3.1.3.5), encoded by A177_RS20950 or A177_RS15220.
- ADP + Reduced thioredoxin → dADP + H2O + Oxidized thioredoxin in the cytosol. Ribonucleoside-Diphosphate Reductase (ADP) (EC 1.17.4.1), encoded by A177_RS05510 or (A177_RS03520 and A177_RS03525 and A177_RS03515) or A177_RS05515.
- GDP + Reduced thioredoxin → dGDP + H2O + Oxidized thioredoxin in the cytosol. Ribonucleoside-Diphosphate Reductase (GDP) (EC 1.17.4.1), encoded by A177_RS05510 or (A177_RS03525 and A177_RS03515 and A177_RS03520) or A177_RS05515.
- Reduced thioredoxin + UDP → dUDP + H2O + Oxidized thioredoxin in the cytosol. Ribonucleoside-Diphosphate Reductase (UDP) (EC 1.17.4.1), encoded by A177_RS05510 or (A177_RS03515 and A177_RS03525 and A177_RS03520) or A177_RS05515.
- ATP + Reduced thioredoxin → dATP + H2O + Oxidized thioredoxin in the cytosol. ribonucleoside-triphosphate reductase (ATP) (EC 1.17.4.2), encoded by A177_RS18370.
- GTP + Reduced thioredoxin → dGTP + H2O + Oxidized thioredoxin in the cytosol. ribonucleoside-triphosphate reductase (GTP) (EC 1.17.4.2), encoded by A177_RS18370.
- ATP + H+ + sulfate → 5-adenylyl sulfate(2-) + Diphosphate in the cytosol. Sulfate Adenylyltransferase (EC 2.7.7.4), encoded by 1181762.3.3443_9.peg or 1181762.3.3444_10.peg.
- 5-adenylyl sulfate(2-) + ATP → ADP + H+ + Phosphoadenosine phosphosulfate in the cytosol. Adenylyl-Sulfate Kinase (EC 2.7.1.25), encoded by 1181762.3.3442.peg.
- ATP + Thymidine → ADP + dTMP + H+ in the cytosol. Thymidine Kinase (ATP:Thymidine) (EC 2.7.1.145, 2.7.1.21), encoded by (WP_000068076.1 or A177_RS10425) or WP_001173651.1.
- ATP + UMP ⇌ ADP + UDP in the cytosol. UMP Kinase (EC 2.7.4.14, 2.7.4.22, 2.7.4.4), encoded by (WP_001220233.1 or A177_RS15250) or (WP_001295237.1 or A177_RS20030 or A177_RS22545).
- Cytidine + ITP(3-) → CMP + H+ + IDP(3-) in the cytosol. ITPcytidine 5-phosphotransferase (EC 2.7.4.14), encoded by (WP_000125016.1 or A177_RS13000) or (A177_RS02885 or WP_000808363.1).
- ATP + IDP(3-) ⇌ ADP + ITP(3-) in the cytosol. Nucleoside-Diphosphate Kinase (ATP:IDP) (EC 2.7.4.6), encoded by A177_RS04070 or WP_000963841.1.